Thiamine metabolism in Streptomyces coelicolor A3(2)
Subsystem of scoGEM, a genome-scale metabolic model of Streptomyces coelicolor A3(2). It holds 1 reaction and 1 gene.
The model file names no subsystems; reactions are grouped by the subsystem or pathway that their identifiers have in BiGG, VMH, KEGG or MetaCyc, so a group may be only a fragment of its pathway.

reaction | equation | compartment | EC | gene rule | PMID
AHMMPS: 4-amino-5-hydroxymethyl-2-methylpyrimidine synthetase | 5-amino-1-(5-phospho-D-ribosyl)imidazole + 2 H+ => 4-Amino-5-hydroxymethyl-2-methylpyrimidine + Glycolaldehyde + Phosphate | cytoplasm | - | SCO3928 | -